Glycerophospholipid metabolism - Corynebacterium pseudotuberculosis Cp162
KEGG pathway cou00564
Organism: Corynebacterium pseudotuberculosis Cp162 (Prokaryotes > Bacteria > Actinomycetota > Corynebacterium)
Projected from a reference pathway through KEGG orthologs, so not all of it need apply to this organism.
Class: Metabolism > Lipid metabolism

Reactions
- Phosphatidate => CDP-diacylglycerol. CTP + Phosphatidate <=> Diphosphate + CDP-diacylglycerol (R01799, EC 2.7.7.41). Catalysed by phosphatidate cytidylyltransferase: CP162_04530.
- sn-Glycero-3-phosphocholine => sn-Glycerol 3-phosphate + Choline. sn-Glycero-3-phosphocholine + H2O <=> Choline + sn-Glycerol 3-phosphate (R01030, EC 3.1.4.46). Catalysed by glycerophosphoryl diester phosphodiesterase: CP162_10145, CP162_10260.
- sn-Glycerol 3-phosphate <=> Glycerone phosphate. sn-Glycerol 3-phosphate + NAD+ <=> Glycerone phosphate + NADH + H+ (R00842, EC 1.1.1.94). Catalysed by glycerol-3-phosphate dehydrogenase (NAD(P)+): CP162_06520.
- 1-Acyl-sn-glycerol 3-phosphate => Phosphatidate. Phosphatidate + CoA <=> 1-Acyl-sn-glycerol 3-phosphate + Acyl-CoA (R02241, EC 2.3.1.51). Catalysed by 1-acyl-sn-glycerol-3-phosphate acyltransferase: CP162_03985.
- sn-Glycerol 3-phosphate <=> Glycerone phosphate. sn-Glycerol 3-phosphate + NADP+ <=> Glycerone phosphate + NADPH + H+ (R00844, EC 1.1.1.94). Catalysed by glycerol-3-phosphate dehydrogenase (NAD(P)+): CP162_06520.
- sn-Glycerol 3-phosphate <=> Glycerone phosphate. sn-Glycerol 3-phosphate + FAD <=> Glycerone phosphate + FADH2 (R00848, EC 1.1.5.3). Catalysed by glycerol-3-phosphate dehydrogenase: CP162_09655.
- sn-Glycero-3-phosphoethanolamine => Ethanolamine + sn-Glycerol 3-phosphate. sn-Glycero-3-phosphoethanolamine + H2O <=> Ethanolamine + sn-Glycerol 3-phosphate (R01470, EC 3.1.4.46). Catalysed by glycerophosphoryl diester phosphodiesterase: CP162_10145, CP162_10260.
- CDP-diacylglycerol => Phosphatidylglycerophosphate. CDP-diacylglycerol + sn-Glycerol 3-phosphate <=> CMP + Phosphatidylglycerophosphate (R01801, EC 2.7.8.5). Catalysed by CDP-diacylglycerol---glycerol-3-phosphate 3-phosphatidyltransferase: pgsA (CP162_04770).
- Phosphatidylglycerol => Cardiolipin. 2 Phosphatidylglycerol <=> Cardiolipin + Glycerol (R07390, EC 2.7.8.-). Catalysed by cardiolipin synthase A/B: cls (CP162_09445).

Other genes on the map
- CP162_05160: CDP-alcohol phosphatidyltransferase family protein
